thiamine formation from pyrithiamine and oxythiamine (yeast) in Fusobacterium mortiferum ATCC 9817
Subsystem of Generated by homology with MetaCyc database (JunGeng/Microbiota-D3), a genome-scale metabolic model of Fusobacterium mortiferum ATCC 9817. It holds 4 reactions and 2 genes.

- ATP + 5-(2-hydroxyethyl)-4-methylthiazole → ADP + H+ + 4-methyl-5-(2-phosphooxyethyl)thiazole in the system. hydroxyethylthiazole kinase (EC 2.7.1.50), encoded by WP_040493937.1.
- 4-amino-2-methyl-5-(diphosphooxymethyl)pyrimidine + H+ + 4-methyl-5-(2-phosphooxyethyl)thiazole → diphosphate + thiamine phosphate in the system. TMP diphosphorylase;thiamine-phosphate diphosphorylase;thiamine monophosphate pyrophosphorylase;thiamine phosphate synthase (EC 2.5.1.3), encoded by thiE [WP_005887463.1].
- ATP + 4-amino-2-methyl-5-pyrimidinemethanol → ADP + 4-amino-2-methyl-5-(phosphooxymethyl)pyrimidine + H+ in the system. HMP kinase;4-amino-2-methyl-5-hydroxymethylpyrimidine kinase;hydroxymethylpyrimidine (HMP) kinase (EC 2.7.1.49), encoded by thiE [WP_005887463.1].
- 4-amino-2-methyl-5-(phosphooxymethyl)pyrimidine + ATP → ADP + 4-amino-2-methyl-5-(diphosphooxymethyl)pyrimidine in the system. 4-amino-2-methyl-5-phosphomethylpyrimidine kinase;HMP-P kinase;4-amino-2-methyl-5-hydroxymethylpyrimidine phosphate kinase;hydroxymethylpyrimidine phosphate (HMP-P) kinase (EC 2.7.4.7), encoded by thiE [WP_005887463.1].